# Purine metabolism - Corynebacterium diphtheriae 31A
KEGG pathway cdz00230
Organism: Corynebacterium diphtheriae 31A (Prokaryotes > Bacteria > Actinomycetota > Corynebacterium)
Derived from the reference map by orthology, which does not show that the pathway is active here.
Class: Metabolism > Nucleotide metabolism

[De novo purine biosynthesis, PRPP + glutamine => IMP (module M00048, complete in this genome)]
Step 1: 5-Phospho-alpha-D-ribose 1-diphosphate + L-Glutamine => 5-Phosphoribosylamine. 5-Phosphoribosylamine + Diphosphate + L-Glutamate <=> L-Glutamine + 5-Phospho-alpha-D-ribose 1-diphosphate + H2O (R01072, EC 2.4.2.14). Catalysed by amidophosphoribosyltransferase: purF (CD31A_1915).
Step 2: 5-Phosphoribosylamine => 5'-Phosphoribosylglycinamide. ATP + 5-Phosphoribosylamine + Glycine <=> ADP + Orthophosphate + 5'-Phosphoribosylglycinamide (R04144, EC 6.3.4.13). Catalysed by phosphoribosylamine---glycine ligase: purD (CD31A_1929).
Step 3: 5'-Phosphoribosylglycinamide => 5'-Phosphoribosyl-N-formylglycinamide. 10-Formyltetrahydrofolate + 5'-Phosphoribosylglycinamide <=> Tetrahydrofolate + 5'-Phosphoribosyl-N-formylglycinamide (R04325, EC 2.1.2.2). Catalysed by phosphoribosylglycinamide formyltransferase 1: purN (CD31A_0849). Alternatively: Formate + ATP + 5'-Phosphoribosylglycinamide <=> ADP + Orthophosphate + 5'-Phosphoribosyl-N-formylglycinamide (R06974, EC 6.3.1.21). Catalysed by phosphoribosylglycinamide formyltransferase 2: purT (CD31A_2047).
Step 4: 5'-Phosphoribosyl-N-formylglycinamide => 2-(Formamido)-N1-(5'-phosphoribosyl)acetamidine. ATP + 5'-Phosphoribosyl-N-formylglycinamide + L-Glutamine + H2O <=> ADP + Orthophosphate + 2-(Formamido)-N1-(5'-phosphoribosyl)acetamidine + L-Glutamate (R04463, EC 6.3.5.3). Catalysed by phosphoribosylformylglycinamidine synthase: purL (CD31A_2155).
Step 5: 2-(Formamido)-N1-(5'-phosphoribosyl)acetamidine => Aminoimidazole ribotide. ATP + 2-(Formamido)-N1-(5'-phosphoribosyl)acetamidine <=> ADP + Orthophosphate + Aminoimidazole ribotide (R04208, EC 6.3.3.1). Catalysed by phosphoribosylformylglycinamidine cyclo-ligase: purM (CD31A_1914).
Step 6: Aminoimidazole ribotide => 5-Carboxyamino-1-(5-phospho-D-ribosyl)imidazole. ATP + Aminoimidazole ribotide + HCO3- <=> ADP + Orthophosphate + 5-Carboxyamino-1-(5-phospho-D-ribosyl)imidazole (R07404, EC 6.3.4.18). Catalysed by 5-(carboxyamino)imidazole ribonucleotide synthase: purK (CD31A_0667).
Step 7: 5-Carboxyamino-1-(5-phospho-D-ribosyl)imidazole <=> 1-(5-Phospho-D-ribosyl)-5-amino-4-imidazolecarboxylate (R07405, EC 5.4.99.18). Catalysed by 5-(carboxyamino)imidazole ribonucleotide mutase: purE (CD31A_0668).
Step 8: 1-(5-Phospho-D-ribosyl)-5-amino-4-imidazolecarboxylate <=> 1-(5'-Phosphoribosyl)-5-amino-4-(N-succinocarboxamide)-imidazole. ATP + 1-(5-Phospho-D-ribosyl)-5-amino-4-imidazolecarboxylate + L-Aspartate <=> ADP + Orthophosphate + 1-(5'-Phosphoribosyl)-5-amino-4-(N-succinocarboxamide)-imidazole (R04591, EC 6.3.2.6). Catalysed by phosphoribosylaminoimidazole-succinocarboxamide synthase: purC (CD31A_1924).
Step 9: 1-(5'-Phosphoribosyl)-5-amino-4-(N-succinocarboxamide)-imidazole <=> 1-(5'-Phosphoribosyl)-5-amino-4-imidazolecarboxamide. 1-(5'-Phosphoribosyl)-5-amino-4-(N-succinocarboxamide)-imidazole <=> Fumarate + 1-(5'-Phosphoribosyl)-5-amino-4-imidazolecarboxamide (R04559, EC 4.3.2.2). Catalysed by adenylosuccinate lyase: purB (CD31A_1925).
Step 10: 1-(5'-Phosphoribosyl)-5-amino-4-imidazolecarboxamide => 1-(5'-Phosphoribosyl)-5-formamido-4-imidazolecarboxamide. 10-Formyltetrahydrofolate + 1-(5'-Phosphoribosyl)-5-amino-4-imidazolecarboxamide <=> Tetrahydrofolate + 1-(5'-Phosphoribosyl)-5-formamido-4-imidazolecarboxamide (R04560, EC 2.1.2.3). Catalysed by phosphoribosylaminoimidazolecarboxamide formyltransferase / IMP cyclohydrolase: purH (CD31A_0850).
Step 11: 1-(5'-Phosphoribosyl)-5-formamido-4-imidazolecarboxamide <=> IMP. IMP + H2O <=> 1-(5'-Phosphoribosyl)-5-formamido-4-imidazolecarboxamide (R01127, EC 3.5.4.10). Catalysed by phosphoribosylaminoimidazolecarboxamide formyltransferase / IMP cyclohydrolase: purH.

[Guanine ribonucleotide biosynthesis, IMP => GDP,GTP (module M00050, complete in this genome)]
Step 1: IMP => Xanthosine 5'-phosphate. IMP + NAD+ + H2O <=> Xanthosine 5'-phosphate + NADH + H+ (R01130, EC 1.1.1.205). Catalysed by IMP dehydrogenase: guaB (CD31A_0581), CD31A_0582.
Step 2: Xanthosine 5'-phosphate => GMP. ATP + Xanthosine 5'-phosphate + Ammonia <=> AMP + Diphosphate + GMP (R01230, EC 6.3.5.2). Catalysed by GMP synthase (glutamine-hydrolysing): guaA (CD31A_0595), CD31A_1296. Alternatively: ATP + Xanthosine 5'-phosphate + L-Glutamine + H2O <=> AMP + Diphosphate + GMP + L-Glutamate (R01231, EC 6.3.5.2). Catalysed by GMP synthase (glutamine-hydrolysing): guaA, CD31A_1296.
Step 3: GMP <=> GDP. ATP + GMP <=> ADP + GDP (R00332, EC 2.7.4.8). Catalysed by guanylate kinase: gmk (CD31A_1338).
Step 4: GDP <=> GTP. ATP + GDP <=> ADP + GTP (R00330, EC 2.7.4.6). Catalysed by nucleoside-diphosphate kinase: ndk (CD31A_1786).

[Adenine ribonucleotide biosynthesis, IMP => ADP,ATP (module M00049, complete in this genome)]
Step 1: IMP => N6-(1,2-Dicarboxyethyl)-AMP. GTP + IMP + L-Aspartate <=> GDP + Orthophosphate + N6-(1,2-Dicarboxyethyl)-AMP (R01135, EC 6.3.4.4). Catalysed by adenylosuccinate synthase: purA (CD31A_2052).
Step 2: N6-(1,2-Dicarboxyethyl)-AMP => AMP. N6-(1,2-Dicarboxyethyl)-AMP <=> Fumarate + AMP (R01083, EC 4.3.2.2). Catalysed by adenylosuccinate lyase: purB.
Step 3: AMP <=> ADP. ATP + AMP <=> 2 ADP (R00127, EC 2.7.4.3). Catalysed by adenylate kinase: adk (CD31A_0538).
Step 4: ADP <=> ATP. ATP + NDP <=> ADP + Nucleoside triphosphate (R00331, EC 2.7.4.6). Catalysed by nucleoside-diphosphate kinase: ndk.

[Deoxyribonucleotide biosynthesis, ADP/GDP/CDP/UDP => dATP/dGTP/dCTP/dUTP (module M00053, complete in this genome)]
Step 1: ADP => dADP. dADP + Thioredoxin disulfide + H2O <=> Thioredoxin + ADP (R02017, EC 1.17.4.1). Catalysed by ribonucleoside-diphosphate reductase alpha chain: nrdE (CD31A_1866); ribonucleoside-diphosphate reductase beta chain: nrdF1 (CD31A_1863), nrdF2 (CD31A_1920).
Step 2: dADP <=> dATP. ATP + dADP <=> ADP + dATP (R01137, EC 2.7.4.6). Catalysed by nucleoside-diphosphate kinase: ndk.
Step 3: New starting compound: GDP => dGDP. dGDP + Thioredoxin disulfide + H2O <=> GDP + Thioredoxin (R02019, EC 1.17.4.1). Catalysed by ribonucleoside-diphosphate reductase alpha chain: nrdE; ribonucleoside-diphosphate reductase beta chain: nrdF1, nrdF2.
Step 4: dGDP <=> dGTP. ATP + dGDP <=> ADP + dGTP (R01857, EC 2.7.4.6). Catalysed by nucleoside-diphosphate kinase: ndk.
Step 5: New starting compound: CDP => dCDP. dCDP + Thioredoxin disulfide + H2O <=> Thioredoxin + CDP (R02024, EC 1.17.4.1). Catalysed by ribonucleoside-diphosphate reductase alpha chain: nrdE; ribonucleoside-diphosphate reductase beta chain: nrdF1, nrdF2.
Step 6: dCDP => dCTP. ATP + dCDP <=> ADP + dCTP (R02326, EC 2.7.4.6). Catalysed by nucleoside-diphosphate kinase: ndk.
Step 7: New starting compound: UDP => dUDP. dUDP + Thioredoxin disulfide + H2O <=> Thioredoxin + UDP (R02018, EC 1.17.4.1). Catalysed by ribonucleoside-diphosphate reductase alpha chain: nrdE; ribonucleoside-diphosphate reductase beta chain: nrdF1, nrdF2.
Step 8: dUDP => dUTP. ATP + dUDP <=> ADP + dUTP (R02331, EC 2.7.4.6). Catalysed by nucleoside-diphosphate kinase: ndk.

[Adenine ribonucleotide degradation, AMP => Urate (module M00958, partly present)]
Step 1: AMP => IMP. Reaction R00181. No gene is listed for this step.
Step 2: IMP => Inosine. IMP + H2O <=> Inosine + Orthophosphate (R01126, EC 3.1.3.5). Catalysed by 5'-nucleotidase: CD31A_1700.
Step 3: From the substrate of step 1: AMP => Adenosine. AMP + H2O <=> Adenosine + Orthophosphate (R00183, EC 3.1.3.5). Catalysed by 5'-nucleotidase: CD31A_1700.
Step 4: Adenosine => Inosine. Adenosine + H2O <=> Inosine + Ammonia (R01560, EC 3.5.4.4). Catalysed by adenosine deaminase: CD31A_0641; purine-nucleoside/S-methyl-5'-thioadenosine phosphorylase / adenosine deaminase: CD31A_1609.
Step 5: Inosine <=> Hypoxanthine. Inosine + Orthophosphate <=> Hypoxanthine + alpha-D-Ribose 1-phosphate (R01863, EC 2.4.2.1). Catalysed by purine-nucleoside phosphorylase: deoD (CD31A_0264); purine-nucleoside/S-methyl-5'-thioadenosine phosphorylase / adenosine deaminase: CD31A_1609.
Step 6: Hypoxanthine => Xanthine. Reaction R01768 or R01769. No gene is listed for this step.
Step 7: Xanthine => Urate. Reaction R02103 or R02107. No gene is listed for this step.

[Guanine ribonucleotide degradation, GMP => Urate (module M00959, partly present)]
Step 1: GMP => Guanosine. GMP + H2O <=> Guanosine + Orthophosphate (R01227, EC 3.1.3.5). Catalysed by 5'-nucleotidase: CD31A_1700.
Step 2: Guanosine <=> Guanine. Guanosine + Orthophosphate <=> Guanine + alpha-D-Ribose 1-phosphate (R02147, EC 2.4.2.1). Catalysed by purine-nucleoside phosphorylase: deoD; purine-nucleoside/S-methyl-5'-thioadenosine phosphorylase / adenosine deaminase: CD31A_1609.
Step 3: Guanine => Xanthine. Reaction R01676. No gene is listed for this step.
Step 4: Xanthine => Urate. Reaction R02103 or R02107. No gene is listed for this step.

[Further reactions]
- D-Ribose 5-phosphate => 5-Phospho-alpha-D-ribose 1-diphosphate. ATP + D-Ribose 5-phosphate <=> AMP + 5-Phospho-alpha-D-ribose 1-diphosphate (R01049, EC 2.7.6.1). Catalysed by ribose-phosphate pyrophosphokinase: prsA (CD31A_0908).
- 1-(5'-Phosphoribosyl)-5-amino-4-imidazolecarboxamide <=> 5-Amino-4-imidazolecarboxyamide. 1-(5'-Phosphoribosyl)-5-amino-4-imidazolecarboxamide + Diphosphate <=> 5-Amino-4-imidazolecarboxyamide + 5-Phospho-alpha-D-ribose 1-diphosphate (R04378, EC 2.4.2.7). Catalysed by adenine phosphoribosyltransferase: apt (CD31A_1374).
- Hypoxanthine => IMP. IMP + Diphosphate <=> Hypoxanthine + 5-Phospho-alpha-D-ribose 1-diphosphate (R01132, EC 2.4.2.8). Catalysed by hypoxanthine phosphoribosyltransferase: hpt (CD31A_1994).
- Adenine <=> Deoxyadenosine. Deoxyadenosine + Orthophosphate <=> Adenine + 2-Deoxy-D-ribose 1-phosphate (R02557, EC 2.4.2.1). Catalysed by purine-nucleoside phosphorylase: deoD.
- dAMP <=> dADP. ATP + dAMP <=> ADP + dADP (R01547, EC 2.7.4.3). Catalysed by adenylate kinase: adk.
- dAMP <=> Deoxyadenosine. dAMP + H2O <=> Deoxyadenosine + Orthophosphate (R02088, EC 3.1.3.5). Catalysed by 5'-nucleotidase: CD31A_1700.
- Deoxyadenosine => Deoxyinosine. Deoxyadenosine + H2O <=> Deoxyinosine + Ammonia (R02556, EC 3.5.4.4). Catalysed by adenosine deaminase: CD31A_0641.
- Deoxyinosine <=> Hypoxanthine. Deoxyinosine + Orthophosphate <=> Hypoxanthine + 2-Deoxy-D-ribose 1-phosphate (R02748, EC 2.4.2.1). Catalysed by purine-nucleoside phosphorylase: deoD.
- AMP <=> Adenine. AMP + Diphosphate <=> Adenine + 5-Phospho-alpha-D-ribose 1-diphosphate (R00190, EC 2.4.2.7). Catalysed by adenine phosphoribosyltransferase: apt.
- Inosine => Hypoxanthine. Inosine + H2O <=> Hypoxanthine + D-Ribose (R01770, EC 3.2.2.1, 3.2.2.2). Catalysed by purine nucleosidase: CD31A_2362; inosine/uridine nucleosidase: iunH (CD31A_1759).
- Adenosine => Adenine. Adenosine + H2O <=> Adenine + D-Ribose (R01245, EC 3.2.2.1). Catalysed by purine nucleosidase: CD31A_2362.
- Adenosine <=> Adenine. Adenosine + Orthophosphate <=> Adenine + alpha-D-Ribose 1-phosphate (R01561, EC 2.4.2.1). Catalysed by purine-nucleoside phosphorylase: deoD; purine-nucleoside/S-methyl-5'-thioadenosine phosphorylase / adenosine deaminase: CD31A_1609.
- Xanthine => Xanthosine 5'-phosphate. Xanthosine 5'-phosphate + Diphosphate <=> Xanthine + 5-Phospho-alpha-D-ribose 1-diphosphate (R02142, EC 2.4.2.8). Catalysed by hypoxanthine phosphoribosyltransferase: hpt.
- Xanthosine 5'-phosphate => Xanthosine. Xanthosine 5'-phosphate + H2O <=> Xanthosine + Orthophosphate (R02719, EC 3.1.3.5). Catalysed by 5'-nucleotidase: CD31A_1700.
- Xanthosine => Xanthine. Xanthosine + H2O <=> Xanthine + D-Ribose (R02143, EC 3.2.2.1). Catalysed by purine nucleosidase: CD31A_2362.
- Xanthosine <=> Xanthine. Xanthosine + Orthophosphate <=> Xanthine + alpha-D-Ribose 1-phosphate (R02297, EC 2.4.2.1). Catalysed by purine-nucleoside phosphorylase: deoD.
- ADP => P1,P4-Bis(5'-adenosyl)tetraphosphate. ADP + ATP <=> Orthophosphate + P1,P4-Bis(5'-adenosyl)tetraphosphate (R00126, EC 2.7.7.53). Catalysed by ATP adenylyltransferase: CD31A_1404.
- ATP => 3',5'-Cyclic AMP. ATP <=> 3',5'-Cyclic AMP + Diphosphate (R00089, EC 4.6.1.1). Catalysed by adenylate cyclase: cya (CD31A_0335).
- ATP => dATP. ATP + Formate <=> dATP + CO2 + H2O (R11634, EC 1.1.98.6). Catalysed by ribonucleoside-triphosphate reductase (formate): CD31A_0466.
- Guanosine => Guanine. Guanosine + H2O <=> Guanine + D-Ribose (R01677, EC 3.2.2.1). Catalysed by purine nucleosidase: CD31A_2362.
- Guanine => GMP. GMP + Diphosphate <=> Guanine + 5-Phospho-alpha-D-ribose 1-diphosphate (R01229, EC 2.4.2.8). Catalysed by hypoxanthine phosphoribosyltransferase: hpt.
- dGTP => dGMP. dGTP + H2O <=> dGMP + Diphosphate (R01855, EC 3.6.1.-). Catalysed by XTP/dITP diphosphohydrolase: CD31A_1848.
- dGMP <=> Deoxyguanosine. dGMP + H2O <=> Deoxyguanosine + Orthophosphate (R01968, EC 3.1.3.5). Catalysed by 5'-nucleotidase: CD31A_1700.
- dGMP <=> dGDP. ATP + dGMP <=> ADP + dGDP (R02090, EC 2.7.4.8). Catalysed by guanylate kinase: gmk.
- N6-Succino-2-amino-2'-deoxyadenylate => dZMP. N6-Succino-2-amino-2'-deoxyadenylate <=> dZMP + Fumarate (R12851, EC 4.3.2.2). Catalysed by adenylosuccinate lyase: purB.
- dZMP => dZDP. dZMP + ATP <=> dZDP + ADP (R12852, EC 2.7.4.8). Catalysed by guanylate kinase: gmk.
- dZDP => dZTP. dZDP + ATP <=> dZTP + ADP (R12853, EC 2.7.4.6). Catalysed by nucleoside-diphosphate kinase: ndk.
- Deoxyguanosine <=> Guanine. Deoxyguanosine + Orthophosphate <=> Guanine + 2-Deoxy-D-ribose 1-phosphate (R01969, EC 2.4.2.1). Catalysed by purine-nucleoside phosphorylase: deoD.
- dGTP => Deoxyguanosine. dGTP + H2O <=> Deoxyguanosine + Triphosphate (R01856, EC 3.1.5.1). Catalysed by dGTPase: dgt (CD31A_1709).
- GTP => Guanosine 3'-diphosphate 5'-triphosphate. ATP + GTP <=> AMP + Guanosine 3'-diphosphate 5'-triphosphate (R00429, EC 2.7.6.5). Catalysed by GTP diphosphokinase / guanosine-3',5'-bis(diphosphate) 3'-diphosphatase: rel (CD31A_1373); GTP pyrophosphokinase: CD31A_1681.
- Guanosine 3'-diphosphate 5'-triphosphate <=> Guanosine 3',5'-bis(diphosphate). Guanosine 3'-diphosphate 5'-triphosphate + H2O <=> Guanosine 3',5'-bis(diphosphate) + Orthophosphate (R03409, EC 3.6.1.11, 3.6.1.40). Catalysed by exopolyphosphatase / guanosine-5'-triphosphate,3'-diphosphate pyrophosphatase: ppx2 (CD31A_0925).
- Guanosine 3',5'-bis(diphosphate) <=> GDP. Guanosine 3',5'-bis(diphosphate) + H2O <=> GDP + Diphosphate (R00336, EC 3.1.7.2). Catalysed by GTP diphosphokinase / guanosine-3',5'-bis(diphosphate) 3'-diphosphatase: rel.
- GTP => 3',5'-Cyclic GMP. GTP <=> 3',5'-Cyclic GMP + Diphosphate (R00434, EC 4.6.1.1). Catalysed by adenylate cyclase: cya.
- GTP => dGTP. GTP + Formate <=> dGTP + CO2 + H2O (R11633, EC 1.1.98.6). Catalysed by ribonucleoside-triphosphate reductase (formate): CD31A_0466.
- IDP <=> ITP. ATP + IDP <=> ADP + ITP (R00722, EC 2.7.4.6). Catalysed by nucleoside-diphosphate kinase: ndk.
- ITP => IMP. ITP + H2O <=> IMP + Diphosphate (R00720, EC 3.6.1.66). Catalysed by XTP/dITP diphosphohydrolase: CD31A_1848.
- alpha-D-Ribose 1-phosphate <=> D-Ribose 5-phosphate (R01057, EC 5.4.2.2). Catalysed by phosphoglucomutase: pgm (CD31A_1882).
- XTP => Xanthosine 5'-phosphate. XTP + H2O <=> Xanthosine 5'-phosphate + Diphosphate (R02720, EC 3.6.1.66). Catalysed by XTP/dITP diphosphohydrolase: CD31A_1848.
- dIDP <=> dITP. ATP + dIDP <=> ADP + dITP (R03530, EC 2.7.4.6). Catalysed by nucleoside-diphosphate kinase: ndk.
- dITP => 2'-Deoxyinosine 5'-phosphate. dITP + H2O <=> 2'-Deoxyinosine 5'-phosphate + Diphosphate (R03531, EC 3.6.1.66). Catalysed by XTP/dITP diphosphohydrolase: CD31A_1848.
- Adenylyl sulfate => P1,P4-Bis(5'-adenosyl)tetraphosphate. Adenylyl sulfate + ATP <=> Sulfate + P1,P4-Bis(5'-adenosyl)tetraphosphate (R01618, EC 2.7.7.53). Catalysed by ATP adenylyltransferase: CD31A_1404.

[Modules complete in this genome]
- De novo purine biosynthesis, PRPP + glutamine => IMP (M00048)
- Adenine ribonucleotide biosynthesis, IMP => ADP,ATP (M00049)
- Guanine ribonucleotide biosynthesis, IMP => GDP,GTP (M00050)
- Deoxyribonucleotide biosynthesis, ADP/GDP/CDP/UDP => dATP/dGTP/dCTP/dUTP (M00053)
- PRPP biosynthesis, ribose-5P => PRPP (M00005)
